One subsystem of KBase model GCF_000757785.1, a genome-scale metabolic model of Pluralibacter gergoviae: 12 reactions and 10 genes.
The model file names no subsystems; reactions are grouped by the subsystem or pathway that their identifiers have in BiGG, VMH, KEGG or MetaCyc, so a group may be only a fragment of its pathway.

1. ATP:pantothenate 4'-phosphotransferase, EC 2.7.1.33
   ATP + PAN ⇌ ADP + H+ + 4-phosphopantothenate  (cytosol)
   Genes: LG71_RS01915

2. (R)-4'-Phosphopantothenate:L-cysteine ligase, EC 6.3.2.5
   CTP + L-Cysteine + 4-phosphopantothenate → PPi + CMP + 2 H+ + (R)-4'-Phosphopantothenoyl-L-cysteine  (cytosol)
   Genes: LG71_RS03330

3. N-[(R)-4'-Phosphopantothenoyl]-L-cysteine carboxy-lyase, EC 4.1.1.36
   H+ + (R)-4'-Phosphopantothenoyl-L-cysteine → CO2 + Phosphopantetheine  (cytosol)
   Genes: LG71_RS03330

4. ATP:pantetheine-4'-phosphate adenylyltransferase, EC 2.7.7.3
   ATP + Phosphopantetheine ⇌ PPi + Dephospho-CoA  (cytosol)
   Genes: LG71_RS03305

5. ATP:dephospho-CoA 3'-phosphotransferase, EC 2.7.1.24
   ATP + Dephospho-CoA → ADP + CoA + H+  (cytosol)
   Genes: LG71_RS24030

6. (R)-4'-Phosphopantothenate:L-cysteine ligase, EC 6.3.2.5, 6.3.2.51
   ATP + L-Cysteine + 4-phosphopantothenate → PPi + AMP + 2 H+ + (R)-4'-Phosphopantothenoyl-L-cysteine  (cytosol)
   Genes: LG71_RS03330

7. (R)-Pantoate:NADP+ 2-oxidoreductase, EC 1.1.1.169
   NADP + Pantoate ⇌ NADPH + H+ + 2-Dehydropantoate  (cytosol)
   Genes: LG71_RS04795 or LG71_RS22690

8. 5,10-Methylenetetrahydrofolate:3-methyl-2-oxobutanoate hydroxymethyltransferase, EC 2.1.2.11
   H2O + 3-Methyl-2-oxobutanoate + 5-10-Methylenetetrahydrofolate ⇌ Tetrahydrofolate + 2-Dehydropantoate  (cytosol)
   Genes: LG71_RS23820

9. 2,3-Dihydroxy-3-methylbutanoate:NADP+ oxidoreductase (isomerizing), EC 1.1.1.86
   NADPH + H+ + ALCTT ⇌ NADP + 2,3-Dihydroxy-isovalerate  (cytosol)
   Genes: LG71_RS04795

10. 2,3-Dihydroxy-3-methylbutanoate hydro-lyase, EC 4.2.1.9
   2,3-Dihydroxy-isovalerate → H2O + 3-Methyl-2-oxobutanoate  (cytosol)
   Genes: LG71_RS04780

11. [Acyl-carrier-protein] 4'-pantetheine-phosphohydrolase, EC 3.1.4.14
   H2O + ACP → 2 H+ + Phosphopantetheine + apo-ACP  (cytosol)
   Genes: LG71_RS22795

12. CoA:apo-[acyl-carrier-protein] pantetheinephosphotransferase, EC 2.7.8.-, 2.7.8.7
   CoA + apo-ACP ⇌ Adenosine 3-5-bisphosphate + ACP  (cytosol)
   Genes: LG71_RS10510

Subsystem: Pantothenate and CoA biosynthesis